One subsystem of Path2Models BMID000000141388, a genome-scale metabolic model of Achromobacter xylosoxidans (strain A8): 32 reactions and 73 genes.
The model assigns no subsystems; reactions are grouped by the KEGG pathway of their KEGG reaction, so a group may be only a fragment of its pathway. Arrows are two-way because the pipeline did not curate directions.

1. 5-phosphoribosylamine:diphosphate phospho-alpha-D-ribosyltransferase (glutamate-amidating), EC 2.4.2.14
   H2O + L-glutamine zwitterion + 5-phosphoribosyl diphosphate <=> diphosphate(3-) + 5-phosphonato-D-ribosylaminium(1-) + L-glutamate  (intracellular)
   Genes: AXYL_02795 or MetaCyc_GJUB_2795_MONOMER

2. hydrogen-carbonate:L-glutamine amido-ligase (ADP-forming, carbamate-phosphorylating), EC 6.3.5.5
   H2O + 2 ATP + L-glutamine zwitterion + bicarbonate <=> 2 H(+) + carbamoyl phosphate(2-) + 2 ADP + L-glutamate + phosphate  (intracellular)
   Genes: AXYL_04992 or AXYL_04993 or MetaCyc_GJUB_4992_MONOMER or MetaCyc_GJUB_4993_MONOMER

3. carbamoyl-phosphate:L-aspartate carbamoyltransferase, EC 2.1.3.2
   H(+) + N-carbamoyl-L-aspartate(2-) + phosphate <=> carbamoyl phosphate(2-) + L-aspartate(1-)  (intracellular)
   Genes: AXYL_00606 or AXYL_01861 or MetaCyc_GJUB_606_MONOMER or MetaCyc_GJUB_1861_MONOMER

4. IMP:L-aspartate ligase (GDP-forming), EC 6.3.4.4
   H(+) + IMP(2-) + L-aspartate(1-) + GTP <=> 2 H(+) + GDP(2-) + N(6)-(1,2-dicarboxylatoethyl)-AMP(4-) + phosphate  (intracellular)
   Genes: AXYL_02184 or MetaCyc_GJUB_2184_MONOMER

5. N6-(1,2-dicarboxyethyl)AMP AMP-lyase (fumarate-forming), EC 4.3.2.2
   AMP + fumarate(2-) <=> N(6)-(1,2-dicarboxylatoethyl)-AMP(4-)  (intracellular)
   Genes: AXYL_01923 or MetaCyc_GJUB_1923_MONOMER

6. L-aspartate:L-glutamine amido-ligase (AMP-forming), EC 6.3.5.4
   H2O + ATP + L-glutamine zwitterion + L-aspartate(1-) <=> H(+) + diphosphate(3-) + AMP + L-asparagine zwitterion + L-glutamate  (intracellular)
   Genes: AXYL_05612 or AXYL_04759 or AXYL_06494 or AXYL_00206 or AXYL_00207 or MetaCyc_GJUB_5612_MONOMER

7. L-Asparagine amidohydrolase, EC 3.5.1.1, 3.5.1.38, 3.5.5.4
   NH4(+) + L-aspartate(1-) <=> L-asparagine zwitterion + H2O  (intracellular)
   Genes: AXYL_04759 or AXYL_06494 or AXYL_05612 or MetaCyc_GJUB_4759_MONOMER or MetaCyc_GJUB_6494_MONOMER

8. L-aspartate:ammonia ligase (AMP-forming), EC 6.3.1.1, 6.3.5.4
   H(+) + diphosphate(3-) + AMP + L-asparagine zwitterion <=> NH4(+) + ATP + L-aspartate(1-)  (intracellular)
   Genes: AXYL_04759 or AXYL_05612 or AXYL_06494 or MetaCyc_GJUB_5612_MONOMER

9. L-aspartate 4-carboxy-lyase (L-alanine-forming), EC 4.1.1.12
   H(+) + L-aspartate(1-) <=> CO(2) + L-alanine zwitterion  (intracellular)
   Genes: AXYL_01733

10. L-Alanine:glyoxylate aminotransferase, EC 2.6.1.44
   pyruvate + glycine <=> L-alanine zwitterion + glyoxylate  (intracellular)
   Genes: AXYL_03575

11. 4-aminobutyrate transaminase (pyruvate dependent), EC 2.6.1.-, 2.6.1.96
   4-oxobutanoate + L-alanine zwitterion <=> 4-aminobutanoate + pyruvate  (intracellular)
   Genes: AXYL_02842 or AXYL_04469

12. 4-aminobutanoate:2-oxoglutarate aminotransferase, EC 2.6.1.19
   4-oxobutanoate + L-glutamate <=> 4-aminobutanoate + 2-oxoglutarate  (intracellular)
   Genes: AXYL_02842 or AXYL_04469 or MetaCyc_GJUB_2842_MONOMER or MetaCyc_GJUB_4469_MONOMER

13. L-Aspartate:2-oxoglutarate aminotransferase, EC 2.6.1.1
   oxaloacetate + L-glutamate <=> 2-oxoglutarate + L-aspartate(1-)  (intracellular)
   Genes: AXYL_03537 or AXYL_05509 or MetaCyc_GJUB_1733_MONOMER or MetaCyc_GJUB_3537_MONOMER or MetaCyc_GJUB_5509_MONOMER

14. L-Glutamate:NADP+ oxidoreductase (transaminating), EC 1.4.1.13
   H(+) + 2-oxoglutarate + L-glutamine zwitterion + NADPH <=> NADP(+) + 2 L-glutamate  (intracellular)
   Genes: AXYL_00206 or AXYL_00207 or AXYL_02857 or AXYL_03537 or AXYL_05509 or AXYL_06176 or AXYL_05612 or MetaCyc_GJUB_1946_MONOMER or MetaCyc_GJUB_206_MONOMER

15. L-glutamate:NAD+ oxidoreductase (transaminating), EC 1.4.1.14
   H(+) + NADH(2-) + 2-oxoglutarate + L-glutamine zwitterion <=> NAD(+) + 2 L-glutamate  (intracellular)
   Genes: AXYL_00206 or AXYL_00207 or AXYL_02857 or AXYL_03537 or AXYL_05509 or AXYL_06176 or AXYL_05612 or MetaCyc_GJUB_1946_MONOMER

16. L-glutamate:NAD+ oxidoreductase (deaminating), EC 1.4.1.2, 1.4.1.3, 1.4.1.4
   H2O + NAD(+) + L-glutamate <=> H(+) + NADH(2-) + NH4(+) + 2-oxoglutarate  (intracellular)
   Genes: AXYL_02857 or AXYL_06176 or AXYL_00206 or AXYL_00207 or AXYL_03537 or AXYL_05509

17. L-Glutamate:NADP+ oxidoreductase (deaminating), EC 1.4.1.13, 1.4.1.2, 1.4.1.3, 1.4.1.4
   H2O + NADP(+) + L-glutamate <=> H(+) + NH4(+) + 2-oxoglutarate + NADPH  (intracellular)
   Genes: AXYL_02857 or AXYL_06176 or AXYL_00206 or AXYL_00207 or AXYL_03537 or AXYL_05509 or MetaCyc_GJUB_1946_MONOMER or MetaCyc_GJUB_206_MONOMER or MetaCyc_GJUB_6176_MONOMER or MetaCyc_GJUB_2857_MONOMER

18. L-Alanine:2-oxoglutarate aminotransferase, EC 2.6.1.2
   pyruvate + L-glutamate <=> 2-oxoglutarate + L-alanine zwitterion  (intracellular)
   Genes: AXYL_03575 or AXYL_03537 or AXYL_05509

19. L-Alanine:NAD+ oxidoreductase (deaminating), EC 1.4.1.1
   H2O + L-alanine zwitterion + NAD(+) <=> H(+) + NADH(2-) + NH4(+) + pyruvate  (intracellular)
   Genes: AXYL_03575

20. Succinate-semialdehyde:NAD+ oxidoreductase, EC 1.2.1.16, 1.2.1.24
   2 H(+) + NADH(2-) + succinate(2-) <=> 4-oxobutanoate + H2O + NAD(+)  (intracellular)
   Genes: AXYL_03185 or AXYL_03893 or AXYL_04470 or AXYL_06439

21. (S)-1-pyrroline-5-carboxylate:NAD+ oxidoreductase, EC 1.5.1.-, 1.5.1.12
   2 H2O + (S)-1-pyrroline-5-carboxylate + NAD(+) <=> H(+) + NADH(2-) + L-glutamate  (intracellular)
   Genes: AXYL_04126

22. L-Glutamate:ammonia ligase (ADP-forming), EC 6.3.1.2
   H(+) + L-glutamine zwitterion + ADP + phosphate <=> NH4(+) + ATP + L-glutamate  (intracellular)
   Genes: AXYL_03347 or AXYL_06484 or MetaCyc_GJUB_3347_MONOMER or MetaCyc_GJUB_6484_MONOMER

23. (S)-1-pyrroline-5-carboxylate:NADP+ oxidoreductase, EC 1.5.1.12
   2 H2O + (S)-1-pyrroline-5-carboxylate + NADP(+) <=> H(+) + NADPH + L-glutamate  (intracellular)
   Genes: AXYL_04126 or MetaCyc_GJUB_4126_MONOMER

24. L-glutamine:D-fructose-6-phosphate isomerase (deaminating), EC 2.6.1.16
   L-glutamine zwitterion + beta-D-fructofuranose 6-phosphate(2-) <=> 2-ammonio-2-deoxy-D-glucopyranose 6-phosphate(1-) + L-glutamate  (intracellular)
   Genes: AXYL_00234 or MetaCyc_GJUB_234_MONOMER

25. L-Glutamine amidohydrolase, EC 1.4.1.13, 1.4.7.1, 3.5.1.2, 3.5.1.38, 4.3.3.6, 6.3.5.4, 6.3.5.5
   H2O + L-glutamine zwitterion <=> NH4(+) + L-glutamate  (intracellular)
   Genes: AXYL_03347 or AXYL_06484 or MetaCyc_GJUB_1946_MONOMER or MetaCyc_GJUB_206_MONOMER or MetaCyc_GJUB_207_MONOMER or MetaCyc_GJUB_4992_MONOMER or MetaCyc_GJUB_4993_MONOMER or MetaCyc_GJUB_5612_MONOMER

26. L-Aspartic acid:oxygen oxidoreductase (deaminating), EC 1.4.3.15, 1.4.3.16, 1.4.3.2
   H2O + dioxygen + L-aspartate(1-) <=> NH4(+) + hydrogen peroxide + oxaloacetate  (intracellular)
   Genes: AXYL_04314

27. L-alanine:oxaloacetate aminotransferase, EC 2.6.1.12
   pyruvate + L-aspartate(1-) <=> L-alanine zwitterion + oxaloacetate  (intracellular)
   Genes: AXYL_03575

28. Succinate-semialdehyde:NADP+ oxidoreductase, EC 1.2.1.16, 1.2.1.79
   2 H(+) + succinate(2-) + NADPH <=> 4-oxobutanoate + H2O + NADP(+)  (intracellular)
   Genes: AXYL_03185 or AXYL_03893 or AXYL_04470 or AXYL_06439 or MetaCyc_GJUB_3185_MONOMER or MetaCyc_GJUB_3893_MONOMER or MetaCyc_GJUB_4470_MONOMER or MetaCyc_GJUB_5989_MONOMER or MetaCyc_GJUB_6439_MONOMER

29. aspartate racemase, EC 5.1.1.13
   D-aspartate(1-) <=> L-aspartate(1-)  (intracellular)
   Genes: AXYL_02385 or AXYL_03309 or MetaCyc_GJUB_2385_MONOMER or MetaCyc_GJUB_3309_MONOMER

30. L-Citrulline:L-aspartate ligase (AMP-forming), EC 6.3.4.5
   H(+) + diphosphate(3-) + AMP + (N(omega)-L-arginino)succinate(1-) <=> L-citrulline zwitterion + ATP + L-aspartate(1-)  (intracellular)
   Genes: AXYL_01967 or MetaCyc_GJUB_1967_MONOMER

31. N-Acetyl-L-aspartate amidohydrolase, EC 3.5.1.15
   H2O + N-acetyl-L-aspartate(2-) <=> acetate + L-aspartate(1-)  (intracellular)
   Genes: MetaCyc_GJUB_394_MONOMER or MetaCyc_GJUB_463_MONOMER or MetaCyc_GJUB_694_MONOMER or MetaCyc_GJUB_1562_MONOMER or MetaCyc_GJUB_2299_MONOMER or MetaCyc_GJUB_4879_MONOMER

32. 2-(Nomega-L-arginino)succinate arginine-lyase (fumarate-forming), EC 4.3.2.1
   L-argininium(1+) + fumarate(2-) <=> (N(omega)-L-arginino)succinate(1-)  (intracellular)
   Genes: AXYL_02654 or AXYL_05748 or MetaCyc_GJUB_2654_MONOMER

Subsystem: Alanine, aspartate and glutamate metabolism